Cardiolipin Biosynthesis CL(i-13:0/17:0/i-17:0/22:0) (SMP0237311, PW239057)

Organism: Homo sapiens
Category: Metabolite Pathway / Metabolic

Reactions among these elements:
1. Dihydroxyacetone phosphate + NADH => Glycerol 3-phosphate + NAD; enzyme: Glycerol-3-phosphate dehydrogenase [NAD(+)], cytoplasmic (GPD1)
2. Isotridecanoyl-CoA + Glycerol 3-phosphate => Coenzyme A + LysoPA(i-13:0/0:0); enzyme: Glycerol-3-phosphate acyltransferase (GPAM)

Proteins:
Glycerol-3-phosphate dehydrogenase [NAD(+)], cytoplasmic (GPD1, P21695); 1-Acyl-sn-glycerol-3-phosphate acyltransferase epsilon (AGPAT5, Q9NUQ2); Phosphatidate cytidylyltransferase 2 (CDS2, O95674); CDP-diacylglycerol--glycerol-3-phosphate 3-phosphatidyltransferase, mitochondrial (PGS1, Q32NB8); Phosphatidylglycerophosphatase and protein-tyrosine phosphatase 1 (PTPMT1, Q8WUK0); Cardiolipin synthase (CRLS1, Q9UJA2); Glycerol-3-phosphate acyltransferase

Genes in the diagram:
GPAM

Metabolites:
Coenzyme A; Cytidine monophosphate; Cytidine triphosphate; Dihydroxyacetone phosphate; Glycerol 3-phosphate; Heptadecanoyl-CoA; Hydrogen Ion; Isotridecanoyl-CoA; LysoPA(i-13:0/0:0); NAD; NADH; PG(16:0/16:0); Phosphate; Pyrophosphate; Water

Description:
Cardiolipin (CL) is an important component of the inner mitochondrial membrane where it constitutes about 20% of the total lipid composition. It is essential for the optimal function of numerous enzymes that are involved in mitochondrial energy metabolism (Wikipedia). Cardiolipin biosynthesis occurs mainly in the mitochondria, but there also exists an alternative synthesis route for CDP-diacylglycerol that takes place in the endoplasmic reticulum. This second route may supplement this pathway. All membrane-localized enzymes are coloured dark green in the image. First, dihydroxyacetone phosphate (or glycerone phosphate) from glycolysis is used by the cytosolic enzyme glycerol-3-phosphate dehydrogenase [NAD(+)] to synthesize sn-glycerol 3-phosphate. Second, the mitochondrial outer membrane enzyme glycerol-3-phosphate acyltransferase esterifies an acyl-group to the sn-1 position of sn-glycerol 3-phosphate to form 1-acyl-sn-glycerol 3-phosphate (lysophosphatidic acid or LPA). Third, the enzyme 1-acyl-sn-glycerol-3-phosphate acyltransferase converts LPA into phosphatidic acid (PA or 1,2-diacyl-sn-glycerol 3-phosphate) by esterifying an acyl-group to the sn-2 position of the glycerol backbone. PA is then transferred to the inner mitochondrial membrane to continue cardiolipin synthesis. Fourth, magnesium-dependent phosphatidate cytidylyltransferase catalyzes the conversion of PA into CDP-diacylglycerol. Fifth, CDP-diacylglycerol--glycerol-3-phosphate 3-phosphatidyltransferase synthesizes phosphatidylglycerophosphate (PGP). Sixth, phosphatidylglycerophosphatase and protein-tyrosine phosphatase dephosphorylates PGP to form phosphatidylglycerol (PG). Last, cardiolipin synthase catalyzes the synthesis of cardiolipin by transferring a phosphatidyl group from a second CDP-diacylglycerol to PG. It requires a divalent metal cation cofactor.

References:
PMID 16678169, PMID 21173190, PMID 22409430, PMID 16460752, PMID 24549054, PMID 7772607, PMID 14702039, PMID 17974005